Thiamine metabolism in Escherichia coli ETEC H10407
Subsystem of AGORA2 Escherichia coli ETEC H10407, a genome-scale metabolic model of Escherichia coli ETEC H10407, version 2.01. It holds 15 reactions and 23 genes.

reaction | equation | compartment | EC | gene rule | PMID
4-amino-5-hydroxymethyl-2-methylpyrimidine synthetase | 5-amino-1-(5-phospho-D-ribosyl)imidazole + Water → 4-Amino-5-hydroxymethyl-2-methylpyrimidine + glycolaldehyde + 0.5 O2 + hydrogenphosphate | cytosol | - | ETEC_RS23150 | -
hydroxymethylpyrimidine kinase (ATP) | 4-Amino-5-hydroxymethyl-2-methylpyrimidine + ATP → 4-Amino-2-methyl-5-phosphomethylpyrimidine + ADP + proton | cytosol | 2.7.1.49 | ETEC_RS12220 | -
phosphomethylpyrimidine kinase | 4-Amino-2-methyl-5-phosphomethylpyrimidine + ATP → 2-Methyl-4-amino-5-hydroxymethylpyrimidine diphosphate + ADP | cytosol | 2.7.4.7 | 316401.4.2567_18.peg | -
thiamine-phosphate diphosphorylase | 2-Methyl-4-amino-5-hydroxymethylpyrimidine diphosphate + 4-Methyl-5-(2-phosphoethyl)-thiazole + proton → Diphosphate + Thiamin monophosphate | cytosol | 2.5.1.3 | ETEC_RS23145 | -
Thiamin Phosphatase | Water + Thiamin monophosphate → hydrogenphosphate + Thiamin | cytosol | 3.1.3.1, 3.1.3.100, 3.1.3.2 | WP_001299673.1 | -
thiamine kinase | ATP + Thiamin → ADP + proton + Thiamin monophosphate | cytosol | 2.7.1.89 | WP_001116592.1 or ETEC_RS06395 | -
thiamine-phosphate kinase | ATP + Thiamin monophosphate → ADP + Thiamine diphosphate | cytosol | 2.7.4.16 | ETEC_RS02525 or WP_000742107.1 | -
Thiamine-phosphate diphosphorylase | 2-Methyl-4-amino-5-hydroxymethylpyrimidine diphosphate + 4-Methyl-5-[2-(phosphonooxy)ethyl]-1,3-thiazole-2-carboxylate + 2 proton ⇌ Carbon dioxide + Diphosphate + Thiamin monophosphate | cytosol | - | 316401.4.4828_5.peg | -
thiaminase | Water + Thiamin → 4-Amino-5-hydroxymethyl-2-methylpyrimidine + 4-Methyl-5-(2-hydroxyethyl)-thiazole + proton | cytosol | 3.5.99.2 | WP_000766900.1 or WP_001237072.1 or ETEC_RS03750 | -
hydroxyethylthiazole kinase | 4-Methyl-5-(2-hydroxyethyl)-thiazole + ATP → 4-Methyl-5-(2-phosphoethyl)-thiazole + ADP + proton | cytosol | 2.7.1.50 | ETEC_RS12225 or WP_001195564.1 | -
4-amino-2-methyl-5-phosphomethylpyrimidine synthetase | 5-amino-1-(5-phospho-D-ribosyl)imidazole + Water + Nicotinamide adenine dinucleotide → 4-Amino-2-methyl-5-phosphomethylpyrimidine + 2 Formate + 3 proton + Nicotinamide adenine dinucleotide - reduced | cytosol | - | - | -
4-amino-2-methyl-5-phosphomethylpyrimidine synthetase | 5-amino-1-(5-phospho-D-ribosyl)imidazole + S-Adenosyl-L-methionine → 4-Amino-2-methyl-5-phosphomethylpyrimidine + carbon monoxide + 5-Deoxyadenosine + Formate + 2 proton + L-methionine | cytosol | - | 316401.4.4829_16.peg | -
tRNA uracil 4-sulfurtransferase | Adenylyl-[ThiS protein] + S-sulfanylcysteine-[IscS protein] + Nicotinamide adenine dinucleotide phosphate - reduced ⇌ AMP + HS-[IscS protein] + Nicotinamide adenine dinucleotide phosphate + Thiocarboxy-[ThiS protein] | cytosol | - | 316401.4.549_15.peg | -
Thiazole synthase | 1-deoxy-D-xylulose 5-phosphate + Iminoglycine + Thiocarboxy-[ThiS protein] ⇌ 2-[(2R,5Z)-2-Carboxy-4-methylthiazol-5(2H)-ylidene]ethyl phosphate + 2 Water + proton + [ThiS protein] | cytosol | - | 316401.4.4825.peg | -
thiazole phosphate synthesis | ATP + L-cysteine + 1-deoxy-D-xylulose 5-phosphate + L-tyrosine → 4-Hydroxy-benzyl alcohol + 4-Methyl-5-(2-phosphoethyl)-thiazole + L-alanine + AMP + Carbon dioxide + Water + proton + Diphosphate | cytosol | - | WP_000577988.1 and (WP_001166232.1 or ETEC_RS23135) and unknown gene and ETEC_RS23140 and unknown gene and ETEC_RS23130 | -

Genes: ETEC_RS23150, 316401.4.4829_16.peg, 316401.4.4825.peg, ETEC_RS12225, WP_001195564.1, ETEC_RS12220, 316401.4.2567_18.peg, 316401.4.549_15.peg, WP_001299673.1, WP_000577988.1, WP_001166232.1, ETEC_RS23135, ETEC_RS23140, ETEC_RS23130, WP_001116592.1, ETEC_RS06395, WP_000766900.1, WP_001237072.1, ETEC_RS03750, ETEC_RS02525, WP_000742107.1, ETEC_RS23145, 316401.4.4828_5.peg